reductive glycine pathway of autotrophic CO2 fixation in an organism or community that the file does not name
Subsystem of Coproplasma_avistercoris_corn_gapFilled_adapted (ParkinsonLab/Chicken_microbiome), a genome-scale metabolic model of an organism or community that the file does not name. It holds 4 reactions and 3 genes.

1. ATP:acetate phosphotransferase, EC 2.7.2.1
   ATP + Acetate <=> ADP + Acetylphosphate  (cytosol)
   Genes: k141_741_10713_9517

2. Formate:tetrahydrofolate ligase (ADP-forming), EC 6.3.4.3
   ATP + Formate + Tetrahydrofolate => ADP + Phosphate + 10-Formyltetrahydrofolate  (cytosol)
   Genes: k141_434_1125_2783

3. 5,10-Methenyltetrahydrofolate 5-hydrolase(decyclizing), EC 3.5.4.9
   H2O + 5-10-Methenyltetrahydrofolate <=> H+ + 10-Formyltetrahydrofolate  (cytosol)
   Genes: k141_465_12206_11370

4. 5,10-methylenetetrahydrofolate:NADP+ oxidoreductase, EC 1.5.1.5
   NADP + 5-10-Methylenetetrahydrofolate <=> NADPH + 5-10-Methenyltetrahydrofolate  (cytosol)
   Genes: k141_465_12206_11370

Genes: k141_741_10713_9517, k141_434_1125_2783, k141_465_12206_11370